Cardiolipin Biosynthesis CL(a-13:0/14:0/i-15:0/i-16:0) (SMP0309569)

Organism: Mus musculus
Category: Metabolite Pathway / Metabolic

Description
Cardiolipin (CL) is an important component of the inner mitochondrial membrane where it constitutes about 20% of the total lipid composition. It is essential for the optimal function of numerous enzymes that are involved in mitochondrial energy metabolism (Wikipedia). Cardiolipin biosynthesis occurs mainly in the mitochondria, but there also exists an alternative synthesis route for CDP-diacylglycerol that takes place in the endoplasmic reticulum. This second route may supplement this pathway. All membrane-localized enzymes are coloured dark green in the image. First, dihydroxyacetone phosphate (or glycerone phosphate) from glycolysis is used by the cytosolic enzyme glycerol-3-phosphate dehydrogenase [NAD(+)] to synthesize sn-glycerol 3-phosphate. Second, the mitochondrial outer membrane enzyme glycerol-3-phosphate acyltransferase esterifies an acyl-group to the sn-1 position of sn-glycerol 3-phosphate to form 1-acyl-sn-glycerol 3-phosphate (lysophosphatidic acid or LPA). Third, the enzyme 1-acyl-sn-glycerol-3-phosphate acyltransferase converts LPA into phosphatidic acid (PA or 1,2-diacyl-sn-glycerol 3-phosphate) by esterifying an acyl-group to the sn-2 position of the glycerol backbone. PA is then transferred to the inner mitochondrial membrane to continue cardiolipin synthesis. Fourth, magnesium-dependent phosphatidate cytidylyltransferase catalyzes the conversion of PA into CDP-diacylglycerol. Fifth, CDP-diacylglycerol--glycerol-3-phosphate 3-phosphatidyltransferase synthesizes phosphatidylglycerophosphate (PGP). Sixth, phosphatidylglycerophosphatase and protein-tyrosine phosphatase dephosphorylates PGP to form phosphatidylglycerol (PG). Last, cardiolipin synthase catalyzes the synthesis of cardiolipin by transferring a phosphatidyl group from a second CDP-diacylglycerol to PG. It requires a divalent metal cation cofactor.

Proteins
Glycerol-3-phosphate dehydrogenase [NAD(+)], cytoplasmic (Gpd1, P13707); Glycerol-3-phosphate dehydrogenase [NAD(+)], cytoplasmic (Gpd1, Q5DTS5); 1-Acyl-sn-glycerol-3-phosphate acyltransferase epsilon (Agpat5, Q9D1E8); 1-acyl-sn-glycerol-3-phosphate acyltransferase epsilon (Agpat5, Q8CGN6); Phosphatidate cytidylyltransferase 2 (Cds2, Q99L43); Phosphatidate cytidylyltransferase 2 (Cds2, Q6NSU1); CDP-diacylglycerol--glycerol-3-phosphate 3-phosphatidyltransferase, mitochondrial (Pgs1, Q8BHF7); CDP-diacylglycerol--glycerol-3-phosphate 3-phosphatidyltransferase, mitochondrial (Pgs1, Q8R4R7); Phosphatidylglycerophosphatase and protein-tyrosine phosphatase 1 (Ptpmt1, Q66GT5); Phosphatidylglycerophosphatase and protein-tyrosine phosphatase 1 (Ptpmt1, Q9D622); Glycerol-3-phosphate acyltransferase; Cardiolipin synthase

Genes in the diagram
Gpam, Crls1

Metabolites
Anteisotridecanoyl-CoA; CDP-DG(i-15:0/i-16:0); Coenzyme A; Cytidine monophosphate; Cytidine triphosphate; Dihydroxyacetone phosphate; Glycerol 3-phosphate; Hydrogen Ion; LysoPA(a-13:0/0:0); NAD; NADH; PG(16:0/16:0); Phosphate; Pyrophosphate; Tetradecanoyl-CoA ; Water

Reactions among these elements
1. Dihydroxyacetone phosphate + NADH => Glycerol 3-phosphate + NAD; catalysed by Glycerol-3-phosphate dehydrogenase [NAD(+)], cytoplasmic (Gpd1)
2. Anteisotridecanoyl-CoA + Glycerol 3-phosphate => Coenzyme A + LysoPA(a-13:0/0:0); catalysed by Glycerol-3-phosphate acyltransferase

References
PMID 3027100, PMID 3755721, PMID 3015943, PMID 1721057, PMID 16682971, PMID 16141072